# Biosynthesis of amino acids - Babesia microti
KEGG pathway bmic01230
Organism: Babesia microti (Eukaryotes > Protists > Alveolates > Apicomplexans)
Projected from a reference pathway through KEGG orthologs, so not all of it need apply to this organism.
Class: Pathway map

[Glycolysis, core module involving three-carbon compounds (module M00002, complete in this genome)]
1) Glycerone phosphate <=> D-Glyceraldehyde 3-phosphate. D-Glyceraldehyde 3-phosphate <=> Glycerone phosphate (R01015, EC 5.3.1.1). Catalysed by triosephosphate isomerase (TIM): BMR1_02g02945, BmR1_04g06140.
2) D-Glyceraldehyde 3-phosphate <=> 3-Phospho-D-glyceroyl phosphate. D-Glyceraldehyde 3-phosphate + Orthophosphate + NAD+ <=> 3-Phospho-D-glyceroyl phosphate + NADH + H+ (R01061, EC 1.2.1.12). Catalysed by glyceraldehyde 3-phosphate dehydrogenase (phosphorylating): BMR1_01G00230, BMR1_01G00234.
3) 3-Phospho-D-glyceroyl phosphate <=> 3-Phospho-D-glycerate. ATP + 3-Phospho-D-glycerate <=> ADP + 3-Phospho-D-glyceroyl phosphate (R01512, EC 2.7.2.3). Catalysed by phosphoglycerate kinase: BMR1_03g00625.
4) 3-Phospho-D-glycerate <=> 2-Phospho-D-glycerate. 2-Phospho-D-glycerate <=> 3-Phospho-D-glycerate (R01518, EC 5.4.2.11). Catalysed by 2,3-bisphosphoglycerate-dependent phosphoglycerate mutase: BmR1_04g06010.
5) 2-Phospho-D-glycerate <=> Phosphoenolpyruvate. 2-Phospho-D-glycerate <=> Phosphoenolpyruvate + H2O (R00658, EC 4.2.1.11). Catalysed by enolase 1/2/3: BmR1_04g05965.
6) Phosphoenolpyruvate => Pyruvate. ATP + Pyruvate <=> ADP + Phosphoenolpyruvate (R00200, EC 2.7.1.40). Catalysed by pyruvate kinase: BMR1_01G02635, BmR1_04g06405.

[Citrate cycle, first carbon oxidation, oxaloacetate => 2-oxoglutarate (module M00010, complete in this genome)]
1) Oxaloacetate + Acetyl-CoA => Citrate. Citrate + CoA <=> Acetyl-CoA + H2O + Oxaloacetate (R00351, EC 2.3.3.1). Catalysed by citrate synthase: BMR1_03g01820.
2) Citrate => Isocitrate. Citrate <=> cis-Aconitate + H2O (R01325, EC 4.2.1.3). Catalysed by aconitate hydratase: BMR1_03g04870, BmR1_04g10010. Then: Isocitrate <=> cis-Aconitate + H2O (R01900, EC 4.2.1.3). Catalysed by aconitate hydratase: BMR1_03g04870, BmR1_04g10010. Alternatively: Citrate <=> Isocitrate (R01324, EC 4.2.1.3). Catalysed by aconitate hydratase: BMR1_03g04870, BmR1_04g10010.
3) Isocitrate => 2-Oxoglutarate. Isocitrate + NADP+ <=> Oxalosuccinate + NADPH + H+ (R01899, EC 1.1.1.42). Catalysed by isocitrate dehydrogenase: BMR1_02g03355, BmR1_04g06330. Then: Oxalosuccinate <=> 2-Oxoglutarate + CO2 (R00268, EC 1.1.1.42). Catalysed by isocitrate dehydrogenase: BMR1_02g03355, BmR1_04g06330. Alternatively: Isocitrate + NADP+ <=> 2-Oxoglutarate + CO2 + NADPH + H+ (R00267, EC 1.1.1.42). Catalysed by isocitrate dehydrogenase: BMR1_02g03355, BmR1_04g06330.

[Further reactions]
  L-Methionine => S-Adenosyl-L-methionine. Orthophosphate + Diphosphate + S-Adenosyl-L-methionine <=> ATP + L-Methionine + H2O (R00177, EC 2.5.1.6). Catalysed by S-adenosylmethionine synthetase: BMR1_03g04775.
  D-Ribulose 5-phosphate <=> D-Ribose 5-phosphate. D-Ribose 5-phosphate <=> D-Ribulose 5-phosphate (R01056, EC 5.3.1.6). Catalysed by ribose 5-phosphate isomerase A: BmR1_04g05695.
  D-Fructose 1,6-bisphosphate <=> D-Glyceraldehyde 3-phosphate. D-Fructose 1,6-bisphosphate <=> Glycerone phosphate + D-Glyceraldehyde 3-phosphate (R01068, EC 4.1.2.13). Catalysed by fructose-bisphosphate aldolase, class I: BMR1_02g00030, BMR1_03g01800.
  Phenylpyruvate => L-Phenylalanine. L-Phenylalanine + 2-Oxoglutarate <=> Phenylpyruvate + L-Glutamate (R00694, EC 2.6.1.1). Catalysed by aspartate aminotransferase, cytoplasmic: BmR1_04g07040.
  3-(4-Hydroxyphenyl)pyruvate => L-Tyrosine. L-Tyrosine + 2-Oxoglutarate <=> 3-(4-Hydroxyphenyl)pyruvate + L-Glutamate (R00734, EC 2.6.1.1). Catalysed by aspartate aminotransferase, cytoplasmic: BmR1_04g07040.
  D-Ribose 5-phosphate => 5-Phospho-alpha-D-ribose 1-diphosphate. ATP + D-Ribose 5-phosphate <=> AMP + 5-Phospho-alpha-D-ribose 1-diphosphate (R01049, EC 2.7.6.1). Catalysed by ribose-phosphate pyrophosphokinase: BMR1_03g00640.
  L-Aspartate <=> Oxaloacetate. L-Aspartate + 2-Oxoglutarate <=> Oxaloacetate + L-Glutamate (R00355, EC 2.6.1.1). Catalysed by aspartate aminotransferase, cytoplasmic: BmR1_04g07040.
  L-Aspartate => L-Asparagine. ATP + L-Aspartate + L-Glutamine + H2O <=> AMP + Diphosphate + L-Asparagine + L-Glutamate (R00578, EC 6.3.5.4). Catalysed by asparagine synthase (glutamine-hydrolysing): BMR1_03g04860, BmR1_04g10000.
  Glycine <=> L-Serine. 5,10-Methylenetetrahydrofolate + Glycine + H2O <=> Tetrahydrofolate + L-Serine (R00945, EC 2.1.2.1). Catalysed by glycine hydroxymethyltransferase: BMR1_02g01250.

[Modules complete in this genome]
  Citrate cycle, first carbon oxidation, oxaloacetate => 2-oxoglutarate (M00010)
  Glycolysis, core module involving three-carbon compounds (M00002)
  PRPP biosynthesis, ribose-5P => PRPP (M00005)
